Path2Models BMID000000140599: Pentose phosphate pathway
Organism: Deinococcus geothermalis (strain DSM 11300)
24 reactions and 38 genes.
The model assigns no subsystems; reactions are grouped by the KEGG pathway of their KEGG reaction, so a group may be only a fragment of its pathway. Arrows are two-way because the pipeline did not curate directions.

1. D-fructose-1,6-bisphosphate D-glyceraldehyde-3-phosphate-lyase (glycerone-phosphate-forming), EC 4.1.2.13
   D-fructofuranose 1,6-bisphosphate(4-) <=> D-glyceraldehyde 3-phosphate + glycerone phosphate  (intracellular)
   Genes: Dgeo_2083 or MetaCyc_GHMU_2130_MONOMER

2. 2-dehydro-3-deoxy-D-gluconate-6-phosphate D-glyceraldehyde-3-phosphate-lyase, EC 4.1.2.-, 4.1.2.14
   pyruvate + D-glyceraldehyde 3-phosphate <=> 2-dehydro-3-deoxy-6-phosphonato-D-gluconate(3-)  (intracellular)
   Genes: Dgeo_2812 or Dgeo_2816 or MetaCyc_GHMU_2599_MONOMER

3. 6-Phospho-D-gluconate hydro-lyase(2-dehydro-3-deoxy-6-phospho-D-gluconate-forming), EC 4.2.1.12
   H2O + 2-dehydro-3-deoxy-6-phosphonato-D-gluconate(3-) <=> 6-phosphonatooxy-D-gluconate  (intracellular)
   Genes: MetaCyc_GHMU_1262_MONOMER

4. 6-phospho-D-gluconate:NADP+ 2-oxidoreductase (decarboxylating), EC 1.1.1.-, 1.1.1.44
   CO(2) + D-ribulose 5-phosphate(2-) + NADPH <=> 6-phosphonatooxy-D-gluconate + NADP(+)  (intracellular)
   Genes: Dgeo_1973 or MetaCyc_GHMU_2013_MONOMER

5. 6-Phospho-D-glucono-1,5-lactone lactonohydrolase, EC 3.1.1.31
   H2O + 6-O-phosphono-D-glucono-1,5-lactone <=> H(+) + 6-phosphonatooxy-D-gluconate  (intracellular)
   Genes: Dgeo_1976 or MetaCyc_GHMU_2016_MONOMER

6. ATP:D-Gluconate 6-phosphotransferase, EC 2.7.1.12
   H(+) + 6-phosphonatooxy-D-gluconate + ADP <=> ATP + D-gluconate  (intracellular)
   Genes: Dgeo_2817 or MetaCyc_GHMU_2723_MONOMER

7. D-glucose-6-phosphate:NADP+ 1-oxidoreductase, EC 1.1.1.49
   H(+) + 6-O-phosphono-D-glucono-1,5-lactone + NADPH <=> NADP(+) + beta-D-glucose 6-phosphate(2-)  (intracellular)
   Genes: Dgeo_1974 or MetaCyc_GHMU_2014_MONOMER

8. alpha-D-Glucose 6-phosphate ketol-isomerase, EC 5.1.3.15, 5.3.1.9
   alpha-D-glucose 6-phosphate(2-) <=> beta-D-glucose 6-phosphate(2-)  (intracellular)
   Genes: Dgeo_1304

9. 2-deoxy-D-ribose-5-phosphate acetaldehyde-lyase (D-glyceraldehyde-3-phosphate-forming), EC 4.1.2.4
   D-glyceraldehyde 3-phosphate + acetaldehyde <=> 2-deoxy-D-ribofuranose 5-phosphate(2-)  (intracellular)
   Genes: Dgeo_1266 or MetaCyc_GHMU_1288_MONOMER

10. R02750, EC 2.7.1.15
   H(+) + 2-deoxy-D-ribofuranose 5-phosphate(2-) + ADP <=> ATP + Deoxyribose  (intracellular)
   Genes: Dgeo_1072 or Dgeo_1142

11. 2-deoxy-D-ribose 1-phosphate 1,5-phosphomutase, EC 5.4.2.7
   2-deoxy-alpha-D-ribose 1-phosphate(2-) <=> 2-deoxy-D-ribofuranose 5-phosphate(2-)  (intracellular)
   Genes: Dgeo_0586 or MetaCyc_GHMU_603_MONOMER

12. Sedoheptulose-7-phosphate:D-glyceraldehyde-3-phosphate glycolaldehyde transferase, EC 2.2.1.1
   sedoheptulose 7-phosphate(2-) + D-glyceraldehyde 3-phosphate <=> D-xylulose 5-phosphate(2-) + D-ribose 5-phosphate  (intracellular)
   Genes: Dgeo_2283 or MetaCyc_GHMU_2341_MONOMER

13. ATP:D-ribose-5-phosphate diphosphotransferase, EC 2.7.6.1
   H(+) + AMP + 5-phosphoribosyl diphosphate <=> ATP + D-ribose 5-phosphate  (intracellular)
   Genes: Dgeo_0452 or MetaCyc_GHMU_466_MONOMER

14. D-Ribose 1,5-phosphomutase, EC 5.4.2.2, 5.4.2.7
   alpha-D-ribose 1-phosphate(2-) <=> D-ribose 5-phosphate  (intracellular)
   Genes: Dgeo_0586 or Dgeo_1875 or MetaCyc_GHMU_603_MONOMER

15. ATP:D-ribose 5-phosphotransferase, EC 2.7.1.15
   H(+) + ADP + D-ribose 5-phosphate <=> ATP + beta-D-ribose  (intracellular)
   Genes: Dgeo_1072 or Dgeo_1142

16. D-ribose-5-phosphate aldose-ketose-isomerase, EC 5.3.1.20, 5.3.1.6
   D-ribulose 5-phosphate(2-) <=> D-ribose 5-phosphate  (intracellular)
   Genes: Dgeo_1265 or MetaCyc_GHMU_1287_MONOMER

17. D-Ribulose-5-phosphate 3-epimerase, EC 5.1.3.1
   D-xylulose 5-phosphate(2-) <=> D-ribulose 5-phosphate(2-)  (intracellular)
   Genes: Dgeo_1319 or MetaCyc_GHMU_1341_MONOMER

18. D-Fructose 6-phosphate:D-glyceraldehyde-3-phosphate glycolaldehyde transferase, EC 2.2.1.1
   D-xylulose 5-phosphate(2-) + D-erythrose 4-phosphate(2-) <=> D-glyceraldehyde 3-phosphate + beta-D-fructofuranose 6-phosphate(2-)  (intracellular)
   Genes: Dgeo_2283 or MetaCyc_GHMU_2341_MONOMER

19. sedoheptulose-7-phosphate:D-glyceraldehyde-3-phosphate glyceronetransferase, EC 2.2.1.2
   D-erythrose 4-phosphate(2-) + beta-D-fructofuranose 6-phosphate(2-) <=> sedoheptulose 7-phosphate(2-) + D-glyceraldehyde 3-phosphate  (intracellular)
   Genes: Dgeo_1102 or MetaCyc_GHMU_1124_MONOMER

20. ATP:D-fructose-6-phosphate 1-phosphotransferase, EC 2.7.1.11
   H(+) + D-fructofuranose 1,6-bisphosphate(4-) + ADP <=> ATP + beta-D-fructofuranose 6-phosphate(2-)  (intracellular)
   Genes: Dgeo_1637 or Dgeo_1876 or MetaCyc_GHMU_1668_MONOMER

21. D-Fructose-1,6-bisphosphate 1-phosphohydrolase, EC 3.1.3.11
   H2O + D-fructofuranose 1,6-bisphosphate(4-) <=> beta-D-fructofuranose 6-phosphate(2-) + phosphate  (intracellular)
   Genes: Dgeo_1876 or Dgeo_1637 or MetaCyc_GHMU_1911_MONOMER

22. alpha-D-Glucose 6-phosphate ketol-isomerase, EC 5.3.1.9
   beta-D-fructofuranose 6-phosphate(2-) <=> alpha-D-glucose 6-phosphate(2-)  (intracellular)
   Genes: Dgeo_1304 or MetaCyc_GHMU_1326_MONOMER

23. ADP:D-fructose-6-phosphate 1-phosphotransferase, EC 2.7.1.146
   H(+) + AMP + D-fructofuranose 1,6-bisphosphate(4-) <=> ADP + beta-D-fructofuranose 6-phosphate(2-)  (intracellular)
   Genes: Dgeo_1637 or Dgeo_1876

24. ATP:(R)-glycerate 2-phosphotransferase, EC 2.7.1.165, 2.7.1.31
   H(+) + 2-phospho-D-glycerate + ADP <=> D-glycerate + ATP  (intracellular)
   Genes: MetaCyc_GHMU_1796_MONOMER